Pathway: Phosphonate and phosphinate metabolism - Enterobacter lignolyticus G5
KEGG pathway kle00440
Organism: Enterobacter lignolyticus G5 (Prokaryotes > Bacteria > Enterobacteria > Pluralibacter)
The steps and any description are KEGG's general ones. This genome's genes are matched to them by orthology.
Class: Metabolism > Metabolism of other amino acids

Reactions
* Phosphonoacetaldehyde => Acetaldehyde. Phosphonoacetaldehyde + H2O <=> Acetaldehyde + Orthophosphate (R00747, EC 3.11.1.1). Catalysed by phosphonoacetaldehyde hydrolase: AO703_21275.
* Methylphosphonate => alpha-D-Ribose 1-methylphosphonate 5-triphosphate. ATP + Methylphosphonate <=> alpha-D-Ribose 1-methylphosphonate 5-triphosphate + Adenine (R10185, EC 2.7.8.37). Catalysed by alpha-D-ribose 1-methylphosphonate 5-triphosphate synthase subunit PhnL: AO703_01610; alpha-D-ribose 1-methylphosphonate 5-triphosphate synthase subunit PhnI: AO703_01625; alpha-D-ribose 1-methylphosphonate 5-triphosphate synthase subunit PhnH: phnH (AO703_01630); alpha-D-ribose 1-methylphosphonate 5-triphosphate synthase subunit PhnG: AO703_01635.
* alpha-D-Ribose 1-methylphosphonate 5-triphosphate => alpha-D-Ribose 1-methylphosphonate 5-phosphate. alpha-D-Ribose 1-methylphosphonate 5-triphosphate + H2O <=> alpha-D-Ribose 1-methylphosphonate 5-phosphate + Diphosphate (R10186, EC 3.6.1.63). Catalysed by alpha-D-ribose 1-methylphosphonate 5-triphosphate diphosphatase: AO703_01605.
* alpha-D-Ribose 1-methylphosphonate 5-phosphate => Methane + alpha-D-Ribose 1,2-cyclic phosphate 5-phosphate. alpha-D-Ribose 1-methylphosphonate 5-phosphate + S-Adenosyl-L-methionine + Reduced acceptor <=> alpha-D-Ribose 1,2-cyclic phosphate 5-phosphate + Methane + L-Methionine + 5'-Deoxyadenosine + Acceptor (R10204, EC 4.7.1.1). Catalysed by alpha-D-ribose 1-methylphosphonate 5-phosphate C-P lyase: AO703_01620.
* alpha-D-Ribose 1,2-cyclic phosphate 5-phosphate => D-Ribose 1,5-bisphosphate. alpha-D-Ribose 1,2-cyclic phosphate 5-phosphate + H2O <=> D-Ribose 1,5-bisphosphate (R10205, EC 3.1.4.55). Catalysed by phosphoribosyl 1,2-cyclic phosphate phosphodiesterase: phnP (AO703_01590).
* 2-Aminoethylphosphonate => Phosphonoacetaldehyde. 2-Aminoethylphosphonate + Pyruvate <=> Phosphonoacetaldehyde + L-Alanine (R04152, EC 2.6.1.37). Catalysed by 2-aminoethylphosphonate-pyruvate transaminase: AO703_21270.
* 2-Aminoethylphosphonate => 2-Acetamidoethylphosphonate. Acetyl-CoA + 2-Aminoethylphosphonate <=> 2-Acetamidoethylphosphonate + CoA (R11479, EC 2.3.1.280). Catalysed by (aminoalkyl)phosphonate N-acetyltransferase / [protein]-L-lysine N-acetyltransferase: AO703_01595.
